Results_151012_glucose_0.25_iMM904_NADcorrected_1127_FTHFLm_YPD (tlawrence3/Tasmanian-Devil): Thiamine metabolism
Organism: Saccharomyces cerevisiae S288C
5 reactions.
The model file names no subsystems; reactions are grouped by the subsystem or pathway that their identifiers have in BiGG, VMH, KEGG or MetaCyc, so a group may be only a fragment of its pathway.

1. 4 amino 5 hydroxymethyl 2 methylpyrimidine synthetase
   5 amino 1 5 phospho D ribosyl imidazole + 2 H → 4 Amino 5 hydroxymethyl 2 methylpyrimidine + Glycolaldehyde + Phosphate  (cytosol)

2. Thiamin phosphatase, EC 3.1.3.2
   H2O + Thiamin_monophosphate → Phosphate + Thiamin  (cytosol)

3. Thiaminase, EC 3.5.99.2
   H2O + Thiamin → 4 Amino 5 hydroxymethyl 2 methylpyrimidine + 4 Methyl 5 2 hydroxyethyl thiazole + H  (cytosol)

4. Thiazole phosphate synthesis  xylulose 5 phosphate   yeast specific
   O Acetyl L homoserine + L_Cysteine + Glycine + H + D Xylulose 5 phosphate → 4_Aminobutanoate + 4 Methyl 5 2 phosphoethyl thiazole + Acetate + CO2 + 3 H2O + Ammonium + Pyruvate  (cytosol)

5. Thiazole phosphate synthesis  ribose 5 phosphate   yeast specifc
   O Acetyl L homoserine + L_Cysteine + Glycine + H + alpha D Ribose 5 phosphate → 4_Aminobutanoate + 4 Methyl 5 2 phosphoethyl thiazole + Acetate + CO2 + 3 H2O + Ammonium + Pyruvate  (cytosol)